Mus musculus (alejandrocs98/masters-thesis): Eicosanoid metabolism
Organism: Mus musculus
93 reactions and 38 genes.

1. Leukotriene C4 carboxypeptidase (LTC4CP)
   H2O + Leukotriene C4 <=> Glycine + Leukotriene F4  (cytoplasm)

2. Leukotriene D4 dipeptidase (LTD4DP), EC 3.4.14.6
   H2O + Leukotriene D4 <=> Glycine + Leukotriene E4  (cytoplasm)

3. Gamma-glutamyltransferase (GGT6), EC 2.3.2.-
   L-Glutamate + Leukotriene E4 <=> H2O + Leukotriene F4  (cytoplasm)

4. Leukotriene C4 synthase (LTC4Sr), EC 4.4.1.20
   Reduced Glutathione + Leukotriene A4 => Leukotriene C4  (endoplasmic_reticulum)
   Genes: Ltc4s or Mgst3 or Mgst2

5. Gamma-glutamyltransferase 5 (GGT5r), EC 3.4.19.14
   H2O + Leukotriene C4 <=> L-Glutamate + Leukotriene D4  (endoplasmic_reticulum)
   Genes: Ggt5

6. Cytochrome P450 4B1 (P4504B1r)
   Arachidonate + H+ + NADPH + Oxygen => 12 Hydroxy Arachidonic Acid + H2O + NADP+  (endoplasmic_reticulum)
   Genes: Cyp2f2

7. Cytochrome p450 4F12/4F2 (P4504F121r)
   Arachidonate + H+ + NADPH + Oxygen => H2O + NADP+ + W-Hydroxyl Arachidonic Acid  (endoplasmic_reticulum)
   Genes: Cyp4f14

8. Cytochrome p450 4F12/4F2 (P4504F122r)
   H+ + Leukotriene B4 + NADPH + Oxygen => H2O + W-Hydroxyl Leukotriene B4 + NADP+  (endoplasmic_reticulum)
   Genes: Cyp4f13 or Cyp4f18 or Cyp4f14

9. Cytochrome p450 leukotriene B4 (P450LTB4r)
   W-Hydroxyl Leukotriene B4 + NADPH + 1.5 Oxygen => 2 H2O + W-Carboxy Leukotriene B4 + NADP+  (endoplasmic_reticulum)

10. Aldehyde Dehydrogenase (NAD+) (RE3012R)
   20-Oxo-Leukotriene B4 + H2O + NAD+ <=> 2 H+ + W-Carboxy Leukotriene B4 + NADH  (endoplasmic_reticulum)
   Genes: Aldh3a2 or Aldh3a1

11. RE3016 (RE3016R)
   H2O + H+ + W-Carboxy Leukotriene B4 <=> 20-Trihydroxy-Leukotriene-B4  (endoplasmic_reticulum)

12. Alcohol Dehydrogenase (RE3011R)
   W-Hydroxyl Leukotriene B4 + NAD+ <=> 20-Oxo-Leukotriene B4 + H+ + NADH  (endoplasmic_reticulum)

13. RE3017 (RE3017R)
   20-Oxo-Leukotriene B4 + H2O <=> 20-Dihydroxyleukotriene B4  (endoplasmic_reticulum)

14. Leukotriene-B4 20-Monooxygenase (RE3015R)
   20-Dihydroxyleukotriene B4 + H+ + NADPH + Oxygen => 20-Trihydroxy-Leukotriene-B4 + H2O + NADP+  (endoplasmic_reticulum)
   Genes: Cyp4f18 or Cyp4f13 or Cyp4f39

15. Leukotriene-B4 20-Monooxygenase (RE3014R)
   H+ + W-Hydroxyl Leukotriene B4 + NADPH + Oxygen => 20-Dihydroxyleukotriene B4 + H2O + NADP+  (endoplasmic_reticulum)
   Genes: Cyp4f18 or Cyp4f13 or Cyp4f39

16. Cytochrome p450 4F8 (P4504F81r)
   Arachidonate + H+ + NADPH + Oxygen => 18 Hydroxy Arachidonic Acid + H2O + NADP+  (endoplasmic_reticulum)
   Genes: Cyp4f15

17. Prostaglandin G/H synthase (PGSr)
   Arachidonate + H+ + NADPH + 2 Oxygen => H2O + NADP+ + Prostaglandin H2  (endoplasmic_reticulum)
   Genes: Ptgs2 or Ptgs1

18. Prostaglandin-H2 D-isomerase [Precursor] (PGDIr), EC 5.3.99.2
   Prostaglandin H2 <=> Prostaglandin D2  (endoplasmic_reticulum)
   Genes: Ptgds or Hpgds

19. RE2079 (RE2079R)
   Prostaglandin D2 <=> Prostaglandin J2 + H2O  (endoplasmic_reticulum)

20. RE3421 (RE3421R)
   Prostaglandin J2 <=> Delta12-Prostaglandin J2  (endoplasmic_reticulum)

21. RE3524 (RE3524R)
   Prostaglandin D2 <=> Delta12-Prostaglandin J2 + H2O  (endoplasmic_reticulum)

22. Prostaglandin E synthase (PGESr), EC 5.3.99.3
   Prostaglandin H2 <=> Prostaglandin E2  (endoplasmic_reticulum)
   Genes: Ptges2 or Ptges

23. Prostaglandin I2 synthase (PGISr), EC 5.3.99.4
   Prostaglandin H2 <=> Prostaglandin I2  (endoplasmic_reticulum)
   Genes: Ptgis

24. RE2958 (RE2958C)
   H2O + Prostaglandin I2 <=> 6-Oxo-Prostaglandin F1Alpha  (endoplasmic_reticulum)

25. Thromboxane-A synthase (TXASr), EC 5.3.99.5
   Prostaglandin H2 => Thromboxane A2  (endoplasmic_reticulum)
   Genes: Tbxas1

26. HMR 1315 (HMR_1315)
   H2O + Thromboxane A2 <=> 9S,11,15S-Trihydroxy-Thromboxa-5Z,13E-Dien-1-Oic Acid  (endoplasmic_reticulum)

27. RE1978 (RE1978C)
   Anandamide + H2O <=> Arachidonate + Ethanolamine  (cytoplasm)

28. Arachidonate 12-lipoxygenase (ALOX12)
   Arachidonate + Oxygen => 12-Hydroperoxyeicosa-5,8,10,14-tetraenoate  (cytoplasm)
   Genes: Alox12

29. Arachidonate 15-lipoxygenase (ALOX15), EC 1.13.11.33
   Arachidonate + Oxygen => 15S-Hydroperoxyeicosatetraenoate  (cytoplasm)
   Genes: Alox8 or Alox15

30. RE3490 (RE3490C)
   15S-Hydroperoxyeicosatetraenoate <=> 15(S)-(15R)-15-Hydroxyeicosa-5Z,8Z,11Z,13E,17Z-Pentaenoate + H2O  (cytoplasm)

31. Arachidonate 5-lipoxygenase (ALOX5), EC 1.13.11.34
   Arachidonate + Oxygen => 5(S)-Hydroperoxyeicosatetraenoic Acid  (cytoplasm)
   Genes: Alox5

32. Arachidonate 5-lipoxygenase (ALOX52), EC 1.13.11.34
   5(S)-Hydroperoxyeicosatetraenoic Acid => H2O + Leukotriene A4  (cytoplasm)
   Genes: Alox5

33. Leukotriene A-4 hydrolase (LTA4H), EC 3.3.2.6
   H2O + Leukotriene A4 => Leukotriene B4  (cytoplasm)
   Genes: Lta4h

34. Carbonyl Reductase (NADPH) (RE3010C)
   Leukotriene B4 + NAD+ <=> 12-Oxo-Leukotriene B4 + H+ + NADH  (cytoplasm)
   Genes: Cbr3 or Cbr1

35. RE3430C (RE3430C_1)
   12-Oxo-Leukotriene B4 + H+ + NADH <=> 10,11-Dihydro-12-Oxo-Ltb4 + NAD+  (cytoplasm)
   Genes: Cbr1

36. Carbonyl Reductase (NADPH) (RE3432C)
   10,11-Dihydro-12-Oxo-Ltb4 + H+ + NADPH <=> 10,11-Dihydro-Leukotriene B4 + NADP+  (cytoplasm)
   Genes: Cbr3 or Cbr1

37. RE3431 (RE3431C)
   10,11-Dihydro-Leukotriene B4 <=> 10,11-Dihydro-12-Epi-Leukotriene B4  (cytoplasm)

38. Leukotriene-B4 20-Monooxygenase (RE3434C)
   10,11-Dihydro-12-Epi-Leukotriene B4 + H+ + NADPH + Oxygen => 20-Oh-10,11-Dihydro-Leukotriene B4 + H2O + NADP+  (cytoplasm)

39. Leukotriene-B4 20-Monooxygenase (RE3436C)
   20-Oh-10,11-Dihydro-Leukotriene B4 + H+ + NADPH + Oxygen => 10,11-Dihydro-20-Dihydroxy-Leukotriene B4 + H2O + NADP+  (cytoplasm)

40. Leukotriene-B4 20-Monooxygenase (RE3435C)
   10,11-Dihydro-20-Dihydroxy-Leukotriene B4 + H+ + NADPH + Oxygen => 10,11-Dihydro-20-Trihydroxy-Leukotriene B4 + H2O + NADP+  (cytoplasm)

41. RE3437 (RE3437C)
   10,11-Dihydro-20-Trihydroxy-Leukotriene B4 <=> 20-COOH-10,11-Dihydro-Leukotriene B4 + H2O + H+  (cytoplasm)

42. Carbonyl Reductase (NADPH) (RE3597C)
   H+ + W-Carboxy Leukotriene B4 + NADPH <=> 20-COOH-10,11-Dihydro-Leukotriene B4 + NADP+  (cytoplasm)
   Genes: Cbr3 or Cbr1

43. Prostaglandin G/H synthase (PGS)
   Arachidonate + H+ + NADPH + 2 Oxygen => H2O + NADP+ + Prostaglandin H2  (cytoplasm)
   Genes: Ptgs2 or Ptgs1

44. Prostaglandin-H2 D-isomerase [Precursor] (PGDI), EC 5.3.99.2
   Prostaglandin H2 <=> Prostaglandin D2  (cytoplasm)
   Genes: Ptgds or Hpgds

45. RE3422 (RE3422C)
   Prostaglandin D2 <=> 15-Deoxy-Pgd2 + H2O  (cytoplasm)

46. (5Z, 13E)- (15S)-9Alpha, 11Alpha, 15-Trihydroxyprosta-5, 13-Dienoate:NADP+ 11-Oxidoreductase (HMR_1329)
   H+ + NADPH + Prostaglandin D2 <=> NADP+ + Prostaglandin F2Alpha  (cytoplasm)
   Genes: Akr1c18

47. Prostaglandin-F Synthase (RE2799C)
   NADP+ + Prostaglandin F2Alpha <=> H+ + NADPH + Prostaglandin H2  (cytoplasm)

48. Thromboxane-A Synthase (RE1077C_1)
   Prostaglandin H2 <=> Malonic Dialdehyde + (12S)-12-hydroxyheptadeca-5,8,10-trienoic acid (12S-HHT) + 2 H+  (cytoplasm)

49. Prostaglandin E synthase (PGESc), EC 5.3.99.3
   Prostaglandin H2 => Prostaglandin E2  (cytoplasm)
   Genes: Ptges3 or Ptges2 or Ptges

50. Carbonyl reductase [NADPH] 1 (CBR2), EC 1.1.1.189
   H+ + NADPH + Prostaglandin E2 => NADP+ + Prostaglandin F2Alpha  (cytoplasm)
   Genes: Cbr1

51. Formation of 15-Keto-Prostaglandin F2A (15KPROSTGF2c)
   NAD+ + Prostaglandin F2Alpha <=> 15-Keto-Prostaglandin F2A + H+ + NADH  (cytoplasm)
   Genes: Hpgd

52. HMR 1325 (HMR_1325)
   NAD+ + Prostaglandin F2Alpha => H+ + NADH + Prostaglandin H2  (cytoplasm)
   Genes: Akr1c18

53. RE2069 (RE2069C)
   Prostaglandin E2 <=> Prostaglandin-B2 + H2O  (cytoplasm)

54. Prostaglandin-A1 Delta-Isomerase (RE3567C)
   Prostaglandin-C2 <=> Prostaglandin-B2  (cytoplasm)

55. HMR 1321 (HMR_1321)
   Prostaglandin-A2 + H2O <=> Prostaglandin E2  (cytoplasm)
   Genes: Rpp14 or Scarf2

56. HMR 1332 (HMR_1332)
   Prostaglandin J2 + H2O <=> Prostaglandin D2  (cytoplasm)

57. RE2078 (RE2078M)
   Prostaglandin E2 <=> Prostaglandin-A2 + H2O  (mitochondrion)

58. Carbonyl Reductase (NADPH) (RE3010M)
   Leukotriene B4 + NAD+ <=> 12-Oxo-Leukotriene B4 + H+ + NADH  (mitochondrion)
   Genes: Dhrs4

59. RE3430 (RE3430M)
   12-Oxo-Leukotriene B4 + H+ + NADH <=> 10,11-Dihydro-12-Oxo-Ltb4 + NAD+  (mitochondrion)

60. Carbonyl Reductase (NADPH) (RE3432M)
   10,11-Dihydro-12-Oxo-Ltb4 + H+ + NADPH <=> 10,11-Dihydro-12-Epi-Leukotriene B4 + NADP+  (mitochondrion)
   Genes: Dhrs4

61. Carbonyl Reductase (NADPH) (RE3010X)
   Leukotriene B4 + NAD+ <=> 12-Oxo-Leukotriene B4 + H+ + NADH  (peroxisome)
   Genes: Dhrs4

62. RE3430 (RE3430X)
   12-Oxo-Leukotriene B4 + H+ + NADH <=> 10,11-Dihydro-12-Oxo-Ltb4 + NAD+  (peroxisome)

63. Carbonyl Reductase (NADPH) (RE3432X)
   10,11-Dihydro-12-Oxo-Ltb4 + H+ + NADPH <=> 10,11-Dihydro-12-Epi-Leukotriene B4 + NADP+  (peroxisome)
   Genes: Dhrs4

64. Alcohol Dehydrogenase (RE3011M)
   W-Hydroxyl Leukotriene B4 + NAD+ <=> 20-Oxo-Leukotriene B4 + H+ + NADH  (mitochondrion)
   Genes: Adhfe1

65. Aldehyde Dehydrogenase (NAD+) (RE3012M)
   20-Oxo-Leukotriene B4 + H2O + NAD+ <=> 2 H+ + W-Carboxy Leukotriene B4 + NADH  (mitochondrion)
   Genes: Aldh2 or Aldh1b1 or Aldh7a1

66. Carbonyl Reductase (NADPH) (RE3597M)
   H+ + W-Carboxy Leukotriene B4 + NADPH <=> 20-COOH-10,11-Dihydro-Leukotriene B4 + NADP+  (mitochondrion)
   Genes: Dhrs4

67. Aldehyde Dehydrogenase (NAD+) (RE3012C)
   20-Oxo-Leukotriene B4 + H2O + NAD+ <=> 2 H+ + W-Carboxy Leukotriene B4 + NADH  (cytoplasm)
   Genes: Aldh9a1 or Aldh3a1

68. Carbonyl Reductase (NADPH) (RE3307C)
   6-Trans-Leukotriene B4 (5S,12R-Dihydroxy-6E,8E,10E,14Z-Eicosatetraenoic Acid) + NADP+ <=> 5-Oxo-6-Trans-Leukotriene B4 + H+ + NADPH  (cytoplasm)
   Genes: Cbr3 or Cbr1

69. RE3423 (RE3423C)
   Delta12-Prostaglandin J2 <=> 15-Deoxy-Prostaglandin J2 + H2O  (cytoplasm)

70. RE2080 (RE2080C)
   Prostaglandin J2 <=> 15-Deoxy-Prostaglandin J2 + H2O  (cytoplasm)

71. Arachidonate 5-Lipoxygenase (RE3485C)
   Oxygen + Timnodonic Acid C20:5, N-3 => 5-Hydroperoxy-Epa  (cytoplasm)

72. RE3486 (RE3486C)
   5-Hydroperoxy-Epa <=> Leukotriene A5 + H2O  (cytoplasm)

73. Leukotriene-A4 Hydrolase (RE3491C)
   Leukotriene A5 + H2O <=> Leukotriene B5  (cytoplasm)

74. RE3493 (RE3493C)
   5-Hydroperoxy-Epa + 2 H+ <=> (+-)-5-Hydroxy-6E,8Z,11Z,14Z,17Z-Eicosapentaenoic Acid + H2O  (cytoplasm)

75. Prostaglandin-Endoperoxide Synthase (RE3488C)
   Oxygen + Timnodonic Acid C20:5, N-3 => 15(S)-Hydroperoxy-Epe  (cytoplasm)

76. Prostaglandin-Endoperoxide Synthase (RE3488R)
   Oxygen + Timnodonic Acid C20:5, N-3 => 15(S)-Hydroperoxy-Epe  (endoplasmic_reticulum)
   Genes: Ptgs1 or Ptgs2

77. Prostaglandin-E Synthase (RE3496C)
   Prostaglandin H3 <=> Prostaglandin-E3  (cytoplasm)

78. RE3566 (RE3566C)
   Prostaglandin-A2 <=> Prostaglandin-C2  (cytoplasm)

79. Prostaglandin-E Synthase (RE3587C)
   Prostaglandin H1 <=> Prostaglandin E1  (cytoplasm)

80. RE3568 (RE3568C)
   Prostaglandin E1 <=> Prostaglandin-A1 + H2O  (cytoplasm)

81. RE3556 (RE3556C), EC 5.3.3.9
   Prostaglandin-A1 <=> Prostaglandin-C1  (cytoplasm)

82. Prostaglandin-A1 Delta-Isomerase (RE3565C)
   Prostaglandin-C1 <=> Prostaglandin-B1  (cytoplasm)

83. Carbonyl Reductase (NADPH) (RE3597X)
   H+ + W-Carboxy Leukotriene B4 + NADPH <=> 20-COOH-10,11-Dihydro-Leukotriene B4 + NADP+  (peroxisome)
   Genes: Dhrs4

84. Formation of Thromboxane B2 (TXB2c)
   H2O + Thromboxane A2 <=> Thromboxane B2  (cytoplasm)

85. NAD Dependent 11-Hydroxythromboxane B2 Dehydrogenase (RE3477C1)
   NAD+ + Thromboxane B2 => 11-Dehydrothromboxane B2 + H+ + NADH  (cytoplasm)

86. HMR 1317 (HMR_1317)
   11-Dehydrothromboxane B2 + H+ + NADH <=> 9S,11,15S-Trihydroxy-Thromboxa-5Z,13E-Dien-1-Oic Acid + NAD+  (cytoplasm)

87. Prostaglandin-Endoperoxide Synthase (HMR_1305)
   Arachidonate + 2 Oxygen => Prostaglandin-G2  (endoplasmic_reticulum)
   Genes: Ptgs2 or Ptgs1

88. Prostaglandin-Endoperoxide Synthase (HMR_1307)
   Prostaglandin-G2 + 2 H+ => H2O + Prostaglandin H2  (endoplasmic_reticulum)
   Genes: Ptgs2 or Ptgs1

89. HMR 1318 (HMR_1318)
   6-Oxo-Prostaglandin F1Alpha <=> H2O + Prostaglandin I2  (cytoplasm)

90. HMR 1373 (HMR_1373)
   Delta12-Prostaglandin J2 <=> Prostaglandin J2  (cytoplasm)

91. Arachidonate 15-Lipoxygenase (HMR_1388)
   Dihomo-Gamma-Linolenate + Oxygen => 15-Hydroperoxyeicosa-8Z,11Z,13E-Trienoate  (cytoplasm)
   Genes: Alox15 or Alox8

92. RE3570 (RE3570C)
   15-Hydroperoxyeicosa-8Z,11Z,13E-Trienoate + 2 H+ <=> 15-Hydroxy-(8Z,11Z,13E)-Eicosatrienoate + H2O  (cytoplasm)

93. Prostaglandin-Endoperoxide Synthase (HMR_1390)
   Dihomo-Gamma-Linolenate + 2 Oxygen => Prostaglandin G1  (cytoplasm)
   Genes: Ptgs2 or Ptgs1

Genes: Alox12, Alox8, Alox15, Alox5, Cbr1, Ggt5, Lta4h, Ltc4s, Mgst3, Mgst2, Cyp2f2, Cyp4f14, Cyp4f13, Cyp4f18, Cyp4f15, Ptgds, Hpgds, Ptges2, Ptges, Ptgis, Ptgs2, Ptgs1, Tbxas1, Cbr3, Dhrs4, Adhfe1, Aldh9a1, Aldh3a1, Aldh2, Aldh1b1, Aldh7a1, Aldh3a2, Cyp4f39, Hpgd, Ptges3, Rpp14, Scarf2, Akr1c18